AGORA2 Staphylococcus aureus M1405: Glutamate metabolism
Organism: Staphylococcus aureus M1405
7 reactions and 10 genes.

1. 1-pyrroline-5-carboxylate dehydrogenase (P5CD), EC 1.5.1.12
   1-Pyrroline-5-carboxylate + 2 H2O + NAD+ => L-glutamate + H+ + NADH  (cytosol)
   Genes: WWQ_RS16510
   MetaNetX MNXR69619

2. Glutamine Synthetase (GLNS), EC 6.3.1.2
   ATP + L-glutamate + Ammonium => ADP + L-glutamine + H+ + phosphate  (cytosol)
   Genes: 1169276.3.1182_18.peg
   Rhea 16172; KEGG R00253; MetaNetX MNXR100024

3. L-Glutamate:NADP+ oxidoreductase (transaminating) (GLUOX), EC 1.4.1.13
   2 L-glutamate + NADP+ <=> 2-Oxoglutarate + L-glutamine + H+ + NADPH  (cytosol)
   Genes: (WWQ_RS17775 or WWQ_RS17780) and WWQ_RS05980
   MetaNetX MNXR31609

4. D-alanine transaminase (ALATA_D), EC 2.6.1.21
   2-Oxoglutarate + D-alanine <=> D-Glutamate + Pyruvate  (cytosol)
   Genes: WWQ_RS12255
   MetaNetX MNXR629

5. glutamate racemase (GLUR), EC 5.1.1.3
   D-Glutamate <=> L-glutamate  (cytosol)
   Genes: 1169276.3.1018.peg
   MetaNetX MNXR31606

6. glutamate synthase (NADH2) (GLUSx), EC 1.4.1.13
   2-Oxoglutarate + L-glutamine + H+ + NADH => 2 L-glutamate + NAD+  (cytosol)
   Genes: 1169276.3.392_1.peg or 1169276.3.393_1.peg or 1169276.3.394_2.peg
   MetaNetX MNXR31608

7. 1-pyrroline-5-carboxylate dehydrogenase (PUTA3), EC 1.5.1.12
   L-Glutamate 5-semialdehyde + H2O + NAD+ => L-glutamate + 2 H+ + NADH  (cytosol)
   Genes: WWQ_RS16510
   MetaNetX MNXR32297